One subsystem of AGORA 1.03 Bifidobacterium longum longum JDM301, a genome-scale metabolic model of Bifidobacterium longum longum JDM301: 4 reactions and 1 gene.

reaction | equation | compartment | EC | gene rule | PMID
Glycochenodeoxycholate hydrolysis by bile salt hydrolase (EC 3.5.1.24) | glycochenodeoxycholate + H2O => chenodeoxycholate + Glycine + H+ | extracellular space | - | 759350.3.peg.941 | -
Glycocholate hydrolysis by bile salt hydrolase (EC 3.5.1.24) | glycocholate + H2O => Cholate + Glycine + H+ | extracellular space | - | 759350.3.peg.941 | -
Taurochenodeoxycholate hydrolysis by bile salt hydrolase (EC 3.5.1.24, EC 3.5.1.74) | H2O + taurochenodeoxycholate => chenodeoxycholate + H+ + Taurine | extracellular space | - | 759350.3.peg.941 | -
Taurocholate hydrolysis by bile salt hydrolase (EC 3.5.1.24) | H2O + taurocholate => Cholate + H+ + Taurine | extracellular space | - | 759350.3.peg.941 | -

Subsystem: Bile acid metabolism